thiamine formation from pyrithiamine and oxythiamine (yeast) in an organism or community that the file does not name
Subsystem of output_orthofinder_from_HS (PaulineGHG/aucomana), a genome-scale metabolic model of an organism or community that the file does not name. It holds 3 reactions and 3 genes.

reaction | equation | compartment | EC | gene rule | PMID
PYRIMSYN3-RXN: phosphomethylpyrimidine kinase | 4-amino-2-methyl-5-(phosphooxymethyl)pyrimidine + ATP => 4-amino-2-methyl-5-(diphosphooxymethyl)pyrimidine + ADP | cytosol | - | LF82_2247 | -
THI-P-SYN-RXN: thiamine-phosphate pyrophosphorylase | 4-methyl-5-(2-phosphooxyethyl)thiazole + 4-amino-2-methyl-5-(diphosphooxymethyl)pyrimidine + H+ => thiamine phosphate + diphosphate | cytosol | - | LF82_2248 | -
THIAZOLSYN3-RXN: hydroxyethylthiazole kinase | ATP + 5-(2-hydroxyethyl)-4-methylthiazole => H+ + ADP + 4-methyl-5-(2-phosphooxyethyl)thiazole | cytosol | - | LF82_2255 | -

Genes: LF82_2247, LF82_2248, LF82_2255